Isolated in Homo sapiens
Subsystem of Generic genome-scale metabolic model of Homo sapiens (jyryu3161/troppo), a genome-scale metabolic model of Homo sapiens. It holds 8 reactions and 447 genes.

reaction | equation | compartment | EC | gene rule | PMID
HMR_9488 | 2 [phosphorylase B] + 4 ATP => [phosphorylase A] + 4 ADP | cytosol | 2.7.11.19 | (PHKA1 and PHKB and PHKG1) or PHKA2 or CALM2 or PHKG2 or CALM3 or CALM1 | -
HMR_9489 | [phosphorylase A] + 4 H2O => 2 [phosphorylase B] + 4 H+ + 4 Pi | cytosol | 3.1.3.17 | - | -
HMR_9493 | m00190c + ATP => [myosin light chain]-phosphate + ADP | cytosol | 2.7.11.18 | MYLK or MYLK2 or OBSL1 or MYLK3 or MYLK4 | -
HMR_9494 | [myosin light chain]-phosphate + H2O => m00190c + H+ + Pi | cytosol | 3.1.3.53 | - | -
HMR_9516 | [pyruvate dehydrogenase (acetyl transferring)]-phosphate + H2O => [pyruvate dehydrogenase (acetyl transferring)] + Pi | cytosol | 3.1.3.43 | PDP1 or PDP2 | -
HMR_9517 | [pyruvate dehydrogenase (acetyl transferring)] + ATP => [pyruvate dehydrogenase (acetyl transferring)]-phosphate + ADP + H+ | cytosol | 2.7.11.2 | PDK4 or PDK2 or PDK3 or PDK1 | -
HMR_9577 | [protein] + ATP => ADP + phosphoprotein | cytosol | 2.7.11.1, 2.7.11.8, 2.7.11.9, 2.7.11.10, 2.7.11.11, 2.7.11.12, 2.7.11.13, 2.7.11.17, 2.7.11.21, 2.7.11.22, 2.7.11.24, 2.7.11.25, 2.7.11.30, 2.7.12.1, 2.7.12.2 | (TGFBR1 and TGFBR2) or (IKBKB and CHUK) or (TRPM7 and TRPM6) or (CSNK2A2 and CSNK2A1) or (CDK8 and CDK19) or (RAF1 and BRAF) or CAMKK1 or PRKAR2B or MAP3K14 or MAP3K9 or CDKL3 or MARK4 or CDKL5 or CAMK1G or CDK11A or DYRK4 or MAP4K3 or MAP4K5 or CLK1 or PRKCH or VRK2 or MAP2K3 or DAPK2 or TRIO or MAPK9 or EIF2AK2 or CDK14 or CAMK2B or RIOK2 or CDK17 or WNK1 or HIPK2 or PKN2 or MAP2K4 or SLK or PRKCQ or CDK13 or PRKCZ or ROCK1 or MAST4 or MAPK6 or TESK2 or CSNK2A2 or CAMK2A or MAP4K4 or RPS6KA2 or MYO3B or PRKACA or RPS6KA6 or SPEG or MARK2 or STK10 or MAP3K13 or NUAK1 or MARK3 or MAP2K7 or PAK3 or ARAF or MKNK1 or MOK or STK17B or ULK2 or MAP3K4 or MAST2 or EIF2AK1 or NLK or AURKA or MAPKAPK5 or IRAK3 or MAP3K20 or MAP3K1 or MYO3A or SRPK1 or CDC7 or MAST3 or MKNK2 or MAPK1 or CDKL1 or VRK1 or RPS6KA5 or SGK2 or STK4 or CSNK2A1 or PAK5 or RIOK3 or PIM2 or CDK16 or STK24 or MAPK3 or SGK3 or RIPK2 or STK3 or MAP4K1 or DMPK or VRK3 or AURKC or DYRK1B or AKT2 or PRKD2 or MAST1 or CDK6 or PRKAG2 or LIMK1 or TESK1 or MAPK8 or BMPR1A or MAP3K8 or RPS6KB1 or PRKAR1A or MAP2K6 or MAPK10 or HIPK3 or CAMKK2 or MAK or MAPK14 or STK38 or CILK1 or PRP4K or TTK or CERT1 or CLK4 or CSNK1A1 or PRKAR2A or NEK11 or MAPKAPK3 or ACVR2B or NEK4 or ACVR1 or STK16 or PASK or STK25 or PRKD3 or AAK1 or MARK1 or AKT3 or CDK18 or NEK2 or RPS6KA1 or STK11 or SGK1 or NEK6 or NEK9 or MASTL or ACVR2A or CIT or PKN1 or CDK2 or ACVR1C or RIOK1 or GTF2F1 or STK35 or WNK4 or PRKCG or MAP2K2 or DYRK2 or PKMYT1 or EIF2AK4 or RIPK3 or PRKCSH or STK33 or PAK4 or MAP3K10 or PNCK or LATS1 or PRKAB2 or PRKAA1 or DSTYK or DCLK1 or CSNK1G2 or CDK7 or IRAK2 or CAMK1 or ROCK2 or ERN2 or STK26 or TAOK3 or SRPK2 or MAP3K7 or AMHR2 or CDK4 or ACVR1B or NEK3 or RPS6KC1 or CDK9 or PIM1 or RIPK1 or NEK1 or MAP2K5 or BUB1B-PAK6 or CDK15 or PRKG2 or BMPR1B or BMP2K or CDKL2 or ACVRL1 or MAP3K12 or TSSK4 or ULK3 or PDPK1 or MINK1 or CSNK1D or MAPK4 or HUNK or AKT1 or PLK4 or MAP3K6 or PRKACB or DYRK3 or MAP3K21 or CDC42BPA or CAMK2D or PLK2 or MYLK4 or TLK2 or CASK or TAF1 or PSKH2 or CAMK2G or PAK1 or ATM or CHEK1 or TAOK2 or LATS2 or CSNK1G3 or NEK7 or UHMK1 or CAMK4 or STK32B or PRKCA or LRRK1 or TNIK or TTN or CDK20 or MAPK13 or BUB1B or SMG1 or DYRK1A or PINK1 or PSKH1 or KALRN or PKN3 or BRSK1 or TAOK1 or SIK3 or NEK8 or RPS6KA4 or PRKAA2 or TSSK3 or MAPKAPK2 or HIPK1 or STK36 or NUAK2 or PRKCI or SNRK or PRKCD or STK17A or CDK5 or FASTK or PRKACG or WNK2 or MELK or STK32C or ILK or WEE1 or MAPK7 or PRKCB or PLK1 or CDK12 or DAPK3 or ULK4 or MAP4K2 or PBK or MLKL or MAP2K1 or CSNK1G1 or STK32A or BUB1 or MAP3K2 or SIK2 or CDK1 or DCLK2 or PRKCE or CDC42BPG or EIF2AK3 or TP53RK or MOS or OXSR1 or MAP3K11 or PLK3 or BRSK2 or ATR or RPS6KB2 or CLK2 or ULK1 or RPS6KA3 or TSSK6 or ERN1 or GAK or AURKB or CLK3 or CSNK1A1L or PAK2 or MAP3K15 or MAPK15 or LMTK1 or LIMK2 or CAMK1D or RIPK4 or TBK1 or CHEK2 or PRKX or IRAK1 or PRKD1 or SRPK3 or CDK10 or MAPK11 or PRKG1 or BCR or MAPK12 or PRKAR1B or SBK1 or LRRK2 or STK31 or PIK3R4 or WNK3 or DAPK1 or NEK5 or MAP3K5 or IRAK4 or PIM3 or TLK1 or STK39 or CDC42BPB or MAP3K3 or BMPR2 or WHR1 or CSNK2B or CDKL4 or TSSK2 or STK38L or TSSK1B or CSNK1E or WEE2 or CDK11B or CDK3 or PRKDC or IKBKE | -
HMR_9578 | H2O + phosphoprotein => [protein] + H+ + Pi | cytosol | 3.1.3.16 | (PPP3CA and PPP3R1) or (PPP2R1A and PPP2CA) or (PPP2CB and PPP2R1A and PPP2R2A) or PPP5C or PHLPP2 or CTDP1 or PPP2R3A or PPP2R2C or DUSP13B or DUSP12 or PHLPP1 or SSH1 or PPEF1 or PPM1F or CDKN3 or PPM1A or PPP3CB or DUSP3 or PTPMT1 or DUSP16 or EPM2A or DUSP22 or PPM1G or PPP6C or PPP1R3C or DUSP1 or DUSP4 or PPP3CC or RPAP2 or STYXL1 or DUSP9 or PPP1R1B or ILKAP or DUSP26 or PPP1R1A or PPP2R1B or PPM1B or DUSP5 or DUSP6 or SSH2 or DUSP10 or DUSP11 or CTDSP1 or CTDSPL or DUSP15 or PPP4C or PPP1R3A or PPEF2 or PPP2R2B or DUSP2 or DUSP23 or SSU72 or DUSP19 or PPM1K or DUSP7 or PPM1M or UBLCP1 or DUSP18 or PPP2R3B or PPM1D or PPP1CA or SSH3 or PPM1E or CTDSP2 or PPP1R2 or DUSP8 or PPP1CC or PPP3R2 or DUSP28 or DUSP29 or DUSP21 or STYXL2 or PPP1CB or PGAM5 or DUSP14 | -